Secondary transporters in an organism or community that the file does not name
Subsystem of SRR9206111.asm1 (Gibbons-Lab/2021_microbiome_course_data), a genome-scale metabolic model of an organism or community that the file does not name. It holds 7 reactions and 8 genes.
The model file names no subsystems; reactions are grouped by the subsystem or pathway that their identifiers have in BiGG, VMH, KEGG or MetaCyc, so a group may be only a fragment of its pathway.

1. ABG4t2
   4-aminobenzoate-glutamate [extracellular space] + H+ [extracellular space] → 4-aminobenzoate-glutamate [cytosol] + H+ [cytosol]
   Genes: k141_372_14 or k141_442_40

2. CAt6
   Calcium [cytosol] + Sodium [extracellular space] ⇌ Calcium [extracellular space] + Sodium [cytosol]
   Genes: k141_388_96 or k141_460_2

3. Chorismate transport inout via proton symport
   Chorismate [extracellular space] + H+ [extracellular space] → Chorismate [cytosol] + H+ [cytosol]

4. GALt2_3
   Beta D-Galactose [extracellular space] + H+ [extracellular space] → Beta D-Galactose [cytosol] + H+ [cytosol]

5. NAt6
   H+ [extracellular space] + Sodium [extracellular space] → H+ [cytosol] + Sodium [cytosol]
   Genes: k141_1139_1 or k141_254_181

6. D sorbitol transport in via proton symport
   H+ [extracellular space] + D-Sorbitol [extracellular space] → H+ [cytosol] + D-Sorbitol [cytosol]
   Genes: k141_677_45

7. Major Facilitator(MFS) TCDB:2.A.1.14.6
   Sodium [extracellular space] + Phosphate [extracellular space] → Sodium [cytosol] + Phosphate [cytosol]
   Genes: k141_722_21

Genes: k141_372_14, k141_442_40, k141_388_96, k141_460_2, k141_1139_1, k141_254_181, k141_677_45, k141_722_21